Thiamine metabolism in Phaeodactylum tricornutum
Subsystem of Phaeodactylum tricornutum CCAP 1055_GCF_000150955.2.seed (wupeng1998/PEAR), a genome-scale metabolic model of Phaeodactylum tricornutum. It holds 6 reactions and 3 genes.
The model file names no subsystems; reactions are grouped by the subsystem or pathway that their identifiers have in BiGG, VMH, KEGG or MetaCyc, so a group may be only a fragment of its pathway.

reaction | equation | compartment | EC | gene rule | PMID
ATP:4-amino-5-hydroxymethyl-2-methylpyrimidine 5-phosphotransferase | ATP + Toxopyrimidine -> ADP + H+ + 4-Amino-5-phosphomethyl-2-methylpyrimidine | cytosol | 2.7.1.49 | XP_002181508.1 | -
ATP:4-amino-2-methyl-5-phosphomethylpyrimidine phosphotransferase | ATP + H+ + 4-Amino-5-phosphomethyl-2-methylpyrimidine -> ADP + 4-Amino-2-methyl-5-diphosphomethylpyrimidine | cytosol | 2.7.4.7 | XP_002181508.1 | -
2-methyl-4-amino-5-hydroxymethylpyrimidine-diphosphate:4-methyl-5-(2-phosphoethyl)-thiazole 2-methyl-4-aminopyridine-5-methenyltransferase | 4-Methyl-5--2-phosphoethyl-thiazole + 4-Amino-2-methyl-5-diphosphomethylpyrimidine -> Thiamine phosphate + PPi | cytosol | 2.5.1.3 | - | -
ATP:thiamin-phosphate phosphotransferase | ATP + H+ + Thiamine phosphate -> ADP + TPP | cytosol | 2.7.4.16 | - | -
thiC (gene name) | S-Adenosyl-L-methionine + AIR <-> Formate + L-Methionine + H+ + CO + 4-Amino-5-phosphomethyl-2-methylpyrimidine + 5'-Deoxyadenosine | cytosol | 4.1.99.17 | XP_002182146.1 | -
1-Deoxy-D-xylulose-5-phosphate pyruvate-lyase (carboxylating) | Pyruvate + H+ + Glyceraldehyde3-phosphate -> CO2 + 1-deoxy-D-xylulose5-phosphate | cytosol | 2.2.1.7 | XP_002176386.1 | -

Genes: XP_002181508.1, XP_002176386.1, XP_002182146.1